One subsystem of ECOR31_model (tsuruubi/ECORMA), a genome-scale metabolic model of an organism or community that the file does not name: 3 reactions and 1 gene.
The model file names no subsystems; reactions are grouped by the subsystem or pathway that their identifiers have in BiGG, VMH, KEGG or MetaCyc, so a group may be only a fragment of its pathway.

reaction | equation | compartment | EC | gene rule | PMID
Acyl-CoA dehydrogenase (hexanoyl-CoA) | H+ + Trans-Hex-2-enoyl-CoA + Nicotinamide adenine dinucleotide - reduced <-> Hexanoyl-CoA (n-C6:0CoA) + Nicotinamide adenine dinucleotide | cytosol | 1.3.1.44 | ECOR31_cds_0749 | -
Acyl-CoA dehydrogenase (octanoyl-CoA) | Nicotinamide adenine dinucleotide + Octanoyl-CoA (n-C8:0CoA) <-> H+ + Nicotinamide adenine dinucleotide - reduced + Trans-Oct-2-enoyl-CoA | cytosol | 1.3.99.3 | ECOR31_cds_0749 | -
Acyl-CoA dehydrogenase (tetradecanoyl-CoA) | Nicotinamide adenine dinucleotide + Tetradecanoyl-CoA (n-C14:0CoA) <-> H+ + Nicotinamide adenine dinucleotide - reduced + Trans-Tetradec-2-enoyl-CoA | cytosol | 1.3.99.3 | ECOR31_cds_0749 | -

Subsystem: Fatty Acid Degradation